Metabolic pathways - Brucella inopinata (part 8 of 8)
KEGG pathway bio01100
Organism: Brucella inopinata (Prokaryotes > Bacteria > Alphaproteobacteria > Brucella)
The steps and any description are KEGG's general ones. This genome's genes are matched to them by orthology.

[Further reactions]
* Glycocholate <=> Cholic acid. Glycocholate + H2O <=> Cholic acid + Glycine (R05835, EC 3.5.1.24). Catalysed by choloylglycine hydrolase: BR141012304_11248.
* CDP-diacylglycerol <=> Phosphatidylglycerophosphate. CDP-diacylglycerol + sn-Glycerol 3-phosphate <=> CMP + Phosphatidylglycerophosphate (R01801, EC 2.7.8.5). Catalysed by CDP-diacylglycerol---glycerol-3-phosphate 3-phosphatidyltransferase: pgsA (BR141012304_11949).
* Cardiolipin <=> Phosphatidylglycerol. 2 Phosphatidylglycerol <=> Cardiolipin + Glycerol (R07390, EC 2.7.8.-). Catalysed by cardiolipin synthase A/B: cls (BR141012304_20843).
* D-Glucose 6-phosphate <=> D-Glucose. ATP + D-Glucose <=> ADP + D-Glucose 6-phosphate (R00299, EC 2.7.1.2). Catalysed by glucokinase: glk.
* D-Glucose 6-phosphate <=> D-Fructose 6-phosphate (R00771, EC 5.3.1.9). Catalysed by glucose-6-phosphate isomerase: pgi.
* D-Ornithine <=> 5-Amino-2-oxopentanoic acid. D-Ornithine + 2-Oxo acid <=> 5-Amino-2-oxopentanoic acid + D-Amino acid (R02459, EC 2.6.1.21). Catalysed by D-alanine transaminase: BR141012304_20083.
* Cys-Gly <=> Glycine + L-Cysteine. Cys-Gly + H2O <=> L-Cysteine + Glycine (R00899, EC 3.4.11.1, 3.4.11.2). Catalysed by leucyl aminopeptidase: BR141012304_10563, BR141012304_11958; aminopeptidase N: pepN (BR141012304_12023).
* Glutathione <=> R-S-Glutathione. RX + Glutathione <=> Halide + R-S-Glutathione (R03522, EC 2.5.1.18). Catalysed by glutathione S-transferase: BR141012304_11212, BR141012304_11568, BR141012304_11945, BR141012304_20783, BR141012304_20820.
* R-S-Cysteinylglycine <=> S-Substituted L-cysteine. R-S-Cysteinylglycine + H2O <=> S-Substituted L-cysteine + Glycine (R04951, EC 3.4.11.1, 3.4.11.2). Catalysed by leucyl aminopeptidase: BR141012304_10563, BR141012304_11958; aminopeptidase N: pepN.
* Glutathione disulfide <=> Glutathione. 2 Glutathione + NADP+ <=> Glutathione disulfide + NADPH + H+ (R00115, EC 1.8.1.7). Catalysed by glutathione reductase (NADPH): BR141012304_11617.
* Glutathione <=> 5-Oxoproline + Cys-Gly. Glutathione <=> Cys-Gly + 5-Oxoproline (R11861, EC 4.3.2.7). Catalysed by glutathione-specific gamma-glutamylcyclotransferase: BR141012304_10727.
* Glutathione disulfide <=> Glutathione. 2 Glutathione + ROOH <=> Glutathione disulfide + H2O + ROH (R12578, EC 1.11.1.27). Catalysed by glutaredoxin/glutathione-dependent peroxiredoxin: BR141012304_10085.
* Nitroalkane <=> Nitrite. Ethylnitronate + Oxygen + Reduced FMN <=> Acetaldehyde + Nitrite + FMN + H2O (R00025, EC 1.13.12.16). Catalysed by nitronate monooxygenase: BR141012304_20625.
* Peptide <=> L-Proline. Peptide + H2O <=> L-Proline + Peptide (R00135, EC 3.4.11.5). Catalysed by proline iminopeptidase: pip (BR141012304_10231).
* 4-Hydroxy-2-oxoglutarate <=> Glyoxylate. 4-Hydroxy-2-oxoglutarate <=> Pyruvate + Glyoxylate (R00470, EC 4.1.3.42). Catalysed by 2-dehydro-3-deoxyphosphogluconate aldolase / (4S)-4-hydroxy-2-oxoglutarate aldolase: BR141012304_21125.
* L-Asparagine <=> L-Aspartate. L-Asparagine + H2O <=> L-Aspartate + Ammonia (R00485, EC 3.5.1.1). Catalysed by L-asparaginase: BR141012304_10766, BR141012304_10768.
* ITP <=> IMP. ITP + H2O <=> IMP + Diphosphate (R00720, EC 3.6.1.66). Catalysed by XTP/dITP diphosphohydrolase: BR141012304_10394; nucleoside triphosphate diphosphatase: mazG.
* ITP <=> IDP. ATP + IDP <=> ADP + ITP (R00722, EC 2.7.4.6). Catalysed by nucleoside-diphosphate kinase: ndk.
* Ethanol <=> Acetaldehyde. Ethanol + NAD+ <=> Acetaldehyde + NADH + H+ (R00754, EC 1.1.1.1). Catalysed by S-(hydroxymethyl)glutathione dehydrogenase / alcohol dehydrogenase: BR141012304_10432; alcohol dehydrogenase, propanol-preferring: BR141012304_10340, BR141012304_11666.
* D-Ribose <=> D-Ribose 5-phosphate. ATP + D-Ribose <=> ADP + D-Ribose 5-phosphate (R01051, EC 2.7.1.15). Catalysed by ribokinase: BR141012304_20984.
* O-Acetyl-L-homoserine <=> L-Homocysteine. O-Acetyl-L-homoserine + Hydrogen sulfide <=> L-Homocysteine + Acetate (R01287, EC 2.5.1.49). Catalysed by O-acetylhomoserine (thiol)-lyase: BR141012304_11857.
* Acyl-[acyl-carrier protein] <=> trans-2,3-Dehydroacyl-[acyl-carrier protein]. Acyl-[acyl-carrier protein] + NADP+ <=> trans-2,3-Dehydroacyl-[acyl-carrier protein] + NADPH + H+ (R01404, EC 1.3.1.10). Catalysed by enoyl-[acyl-carrier protein] reductase I: BR141012304_10140, BR141012304_10574.
* D-Xylonate <=> 2-Dehydro-3-deoxy-D-xylonate. D-Xylonate <=> 2-Dehydro-3-deoxy-D-xylonate + H2O (R02429, EC 4.2.1.82). Catalysed by xylonate dehydratase: BR141012304_20076.
* D-Xylose <=> D-Xylulose (R01432, EC 5.3.1.5). Catalysed by xylose isomerase: xylA.
* Cob(I)alamin <=> Cobamide coenzyme. ATP + Cob(I)alamin <=> Triphosphate + Cobamide coenzyme (R01492, EC 2.5.1.17). Catalysed by cob(I)alamin adenosyltransferase: BR141012304_10742; cob(I)alamin adenosyltransferase: cobO.
* Deoxycytidine <=> dCMP. dCMP + H2O <=> Deoxycytidine + Orthophosphate (R01664, EC 3.1.3.5, 3.1.3.89). Catalysed by 5'/3'-nucleotidase: surE; 5'-nucleotidase: BR141012304_11979.
* Pyridoxal <=> Pyridoxamine. Pyridoxamine + H2O + Oxygen <=> Pyridoxal + Ammonia + Hydrogen peroxide (R01710, EC 1.4.3.5). Catalysed by pyridoxamine 5'-phosphate oxidase: pdxH.
* Pyridoxal <=> Pyridoxine. Pyridoxine + Oxygen <=> Pyridoxal + Hydrogen peroxide (R01711, EC 1.4.3.5). Catalysed by pyridoxamine 5'-phosphate oxidase: pdxH.
* (R)-S-Lactoylglutathione <=> (R)-Lactate. (R)-S-Lactoylglutathione + H2O <=> Glutathione + (R)-Lactate (R01736, EC 3.1.2.6). Catalysed by hydroxyacylglutathione hydrolase: gloB (BR141012304_10789), BR141012304_11193.
* O-Acetyl-L-homoserine <=> L-Homoserine. Acetyl-CoA + L-Homoserine <=> CoA + O-Acetyl-L-homoserine (R01776, EC 2.3.1.31). Catalysed by homoserine O-succinyltransferase/O-acetyltransferase: metA.
* D-Glucosamine <=> D-Glucosamine 6-phosphate. ATP + D-Glucosamine <=> ADP + D-Glucosamine 6-phosphate (R01961, EC 2.7.1.8). Catalysed by glucosamine kinase: BR141012304_20502, BR141012304_20886.
* O-Acetyl-L-homoserine <=> L-Homocysteine. O-Acetyl-L-homoserine + Thiosulfate + Thioredoxin + H+ <=> L-Homocysteine + Sulfite + Thioredoxin disulfide + Acetate (R02026). Catalysed by O-acetylhomoserine (thiol)-lyase: BR141012304_11857.
* Imidazole-4-acetaldehyde <=> Imidazole-4-acetate. Imidazole-4-acetaldehyde + NAD+ + H2O <=> Imidazole-4-acetate + NADH + H+ (R04065, EC 1.2.1.3). Catalysed by aldehyde dehydrogenase (NAD+): BR141012304_20349, BR141012304_20796.
* Mannitol <=> D-Mannitol 1-phosphate. D-Mannitol 1-phosphate + H2O <=> Mannitol + Orthophosphate (R02167, EC 3.1.3.22). Catalysed by mannitol-1-/sugar-/sorbitol-6-phosphatase: BR141012304_11797.
* Nicotinamide-beta-riboside <=> Nicotinamide D-ribonucleotide. Nicotinamide D-ribonucleotide + H2O <=> Nicotinamide-beta-riboside + Orthophosphate (R02323, EC 3.1.3.5). Catalysed by 5'/3'-nucleotidase: surE.
* Nicotinamide D-ribonucleotide <=> NAD+. NAD+ + H2O <=> AMP + Nicotinamide D-ribonucleotide (R00103, EC 3.6.1.22, 3.6.1.9). Catalysed by NAD+ diphosphatase: BR141012304_10524; nucleoside triphosphate diphosphatase: mazG.
* Nicotinamide D-ribonucleotide <=> NAD+. ATP + Nicotinamide D-ribonucleotide <=> Diphosphate + NAD+ (R00137, EC 2.7.7.18). Catalysed by nicotinate-nucleotide adenylyltransferase: nadD.
* Nicotinamide D-ribonucleotide <=> Nicotinate D-ribonucleotide. Nicotinamide D-ribonucleotide + H2O <=> Nicotinate D-ribonucleotide + Ammonia (R02322, EC 3.5.1.42). Catalysed by nicotinamide-nucleotide amidase: cinA (BR141012304_11721).
* L-Rhamnose <=> L-Rhamnulose (R02437, EC 5.3.1.14). Catalysed by L-rhamnose isomerase / sugar isomerase: BR141012304_20015, BR141012304_21203.
* 2,4-Diketo-3-deoxy-L-fuconate <=> (S)-Lactate. 2,4-Diketo-3-deoxy-L-fuconate + H2O <=> (S)-Lactate + Pyruvate (R10691, EC 3.7.1.26). Catalysed by 2,4-didehydro-3-deoxy-L-rhamnonate hydrolase: BR141012304_10302.
* Deoxyuridine <=> dUMP. dUMP + H2O <=> Deoxyuridine + Orthophosphate (R02102, EC 3.1.3.5, 3.1.3.89). Catalysed by 5'/3'-nucleotidase: surE; 5'-nucleotidase: BR141012304_11979.
* (R)-Lactaldehyde <=> Methylglyoxal. (R)-Lactaldehyde + NAD+ <=> Methylglyoxal + NADH + H+ (R02527, EC 1.1.1.79). Catalysed by glyoxylate/hydroxypyruvate reductase: BR141012304_10554.
* (R)-S-Lactoylglutathione <=> Methylglyoxal. (R)-S-Lactoylglutathione <=> Glutathione + Methylglyoxal (R02530, EC 4.4.1.5). Catalysed by lactoylglutathione lyase: BR141012304_10505, gloA (BR141012304_11429).
* beta-D-Fructose 6-phosphate <=> alpha-D-Glucose 6-phosphate. alpha-D-Glucose 6-phosphate <=> beta-D-Fructose 6-phosphate (R02740, EC 5.3.1.9). Catalysed by glucose-6-phosphate isomerase: pgi.
* 2-Deoxy-D-ribose 5-phosphate <=> Deoxyribose. 2-Deoxy-D-ribose 5-phosphate + ADP <=> Deoxyribose + ATP (R02750, EC 2.7.1.15). Catalysed by ribokinase: BR141012304_20984.
* 3-Oxoacyl-[acyl-carrier protein] <=> (3R)-3-Hydroxyacyl-[acyl-carrier protein]. (3R)-3-Hydroxyacyl-[acyl-carrier protein] + NADP+ <=> 3-Oxoacyl-[acyl-carrier protein] + NADPH + H+ (R02767, EC 1.1.1.100). Catalysed by 3-oxoacyl-[acyl-carrier protein] reductase: BR141012304_10104, BR141012304_20231, BR141012304_20582, BR141012304_20795, BR141012304_21009.
* (3R)-3-Hydroxyacyl-[acyl-carrier protein] <=> trans-2,3-Dehydroacyl-[acyl-carrier protein]. (3R)-3-Hydroxyacyl-[acyl-carrier protein] <=> trans-2,3-Dehydroacyl-[acyl-carrier protein] + H2O (R10208, EC 4.2.1.59). Catalysed by 3-hydroxyacyl-[acyl-carrier protein] dehydratase / trans-2-decenoyl-[acyl-carrier protein] isomerase: fabA; 3-hydroxyacyl-[acyl-carrier-protein] dehydratase: fabZ.
* UDP-N-acetylmuramoyl-L-alanine <=> UDP-N-acetylmuramoyl-L-alanyl-D-glutamate. ATP + UDP-N-acetylmuramoyl-L-alanine + D-Glutamate <=> ADP + Orthophosphate + UDP-N-acetylmuramoyl-L-alanyl-D-glutamate (R02783, EC 6.3.2.9). Catalysed by UDP-N-acetylmuramoylalanine--D-glutamate ligase: murD (BR141012304_11279).
* UDP-N-acetylmuramoyl-L-alanyl-gamma-D-glutamyl-L-lysine <=> UDPMurNAc(oyl-L-Ala-D-gamma-Glu-L-Lys-D-Ala-D-Ala). ATP + UDP-N-acetylmuramoyl-L-alanyl-gamma-D-glutamyl-L-lysine + D-Alanyl-D-alanine <=> ADP + Orthophosphate + UDPMurNAc(oyl-L-Ala-D-gamma-Glu-L-Lys-D-Ala-D-Ala) (R04573, EC 6.3.2.10). Catalysed by UDP-N-acetylmuramoyl-tripeptide--D-alanyl-D-alanine ligase: BR141012304_11277.
* UDPMurNAc(oyl-L-Ala-D-gamma-Glu-L-Lys-D-Ala-D-Ala) <=> MurAc(oyl-L-Ala-D-gamma-Glu-L-Lys-D-Ala-D-Ala)-diphospho-undecaprenol. UDPMurNAc(oyl-L-Ala-D-gamma-Glu-L-Lys-D-Ala-D-Ala) + di-trans,poly-cis-Undecaprenyl phosphate <=> UMP + MurAc(oyl-L-Ala-D-gamma-Glu-L-Lys-D-Ala-D-Ala)-diphospho-undecaprenol (R05629, EC 2.7.8.13). Catalysed by phospho-N-acetylmuramoyl-pentapeptide-transferase: mraY.
* MurAc(oyl-L-Ala-D-gamma-Glu-L-Lys-D-Ala-D-Ala)-diphospho-undecaprenol <=> Undecaprenyl-diphospho-N-acetylmuramoyl-(N-acetylglucosamine)-L-alanyl-gamma-D-glutamyl-L-lysyl-D-alanyl-D-alanine. MurAc(oyl-L-Ala-D-gamma-Glu-L-Lys-D-Ala-D-Ala)-diphospho-undecaprenol + UDP-N-acetyl-alpha-D-glucosamine <=> Undecaprenyl-diphospho-N-acetylmuramoyl-(N-acetylglucosamine)-L-alanyl-gamma-D-glutamyl-L-lysyl-D-alanyl-D-alanine + UDP (R05662, EC 2.4.1.227). Catalysed by UDP-N-acetylglucosamine--N-acetylmuramyl-(pentapeptide) pyrophosphoryl-undecaprenol N-acetylglucosamine transferase: murG.
* XTP <=> Xanthosine 5'-phosphate. XTP + H2O <=> Xanthosine 5'-phosphate + Diphosphate (R02720, EC 3.6.1.66). Catalysed by XTP/dITP diphosphohydrolase: BR141012304_10394.
* Pantetheine <=> Pantetheine 4'-phosphate. ATP + Pantetheine <=> ADP + Pantetheine 4'-phosphate (R02971, EC 2.7.1.33). Catalysed by type I pantothenate kinase: coaA.
* UDP-N-acetylmuramoyl-L-alanine <=> UDP-N-acetylmuramate. ATP + UDP-N-acetylmuramate + L-Alanine <=> ADP + Orthophosphate + UDP-N-acetylmuramoyl-L-alanine (R03193, EC 6.3.2.8). Catalysed by UDP-N-acetylmuramate--alanine ligase: BR141012304_11282.
* 4-Trimethylammoniobutanal <=> 4-Trimethylammoniobutanoate. 4-Trimethylammoniobutanal + NAD+ + H2O <=> 4-Trimethylammoniobutanoate + NADH + H+ (R03283, EC 1.2.1.3). Catalysed by aldehyde dehydrogenase (NAD+): BR141012304_20349, BR141012304_20796.
* 2-Carboxy-2,5-dihydro-5-oxofuran-2-acetate <=> 3-Carboxy-cis,cis-muconate (R03307, EC 5.5.1.2). Catalysed by 3-carboxy-cis,cis-muconate cycloisomerase: BR141012304_20372.
* 3-Carboxy-cis,cis-muconate <=> 3,4-Dihydroxybenzoate. 3,4-Dihydroxybenzoate + Oxygen <=> 3-Carboxy-cis,cis-muconate (R01631, EC 1.13.11.3). Catalysed by protocatechuate 3,4-dioxygenase, alpha subunit: BR141012304_20373; protocatechuate 3,4-dioxygenase, beta subunit: BR141012304_20374.
* 2-Carboxy-2,5-dihydro-5-oxofuran-2-acetate <=> 2-Oxo-2,3-dihydrofuran-5-acetate. 2-Carboxy-2,5-dihydro-5-oxofuran-2-acetate <=> 2-Oxo-2,3-dihydrofuran-5-acetate + CO2 (R03470, EC 4.1.1.44). Catalysed by 4-carboxymuconolactone decarboxylase: pcaC (BR141012304_20375).
* 2',3'-Cyclic AMP <=> 3'-AMP. 2',3'-Cyclic AMP + H2O <=> 3'-AMP (R03537, EC 3.1.4.16). Catalysed by 2',3'-cyclic-nucleotide 2'-phosphodiesterase: BR141012304_10980.
* 3'-AMP <=> Adenosine. 3'-AMP + H2O <=> Adenosine + Orthophosphate (R01562, EC 3.1.3.6). Catalysed by 5'/3'-nucleotidase: surE.
* 2',3'-Cyclic UMP <=> 3'-UMP. 2',3'-Cyclic UMP + H2O <=> 3'-UMP (R03538, EC 3.1.4.16). Catalysed by 2',3'-cyclic-nucleotide 2'-phosphodiesterase: BR141012304_10980.
* 3'-UMP <=> Uridine. 3'-UMP + H2O <=> Uridine + Orthophosphate (R01877, EC 3.1.3.6). Catalysed by 5'/3'-nucleotidase: surE.
* Carbamate <=> Carbamoyl phosphate. ATP + Carbamate <=> ADP + Carbamoyl phosphate (R01395, EC 6.3.5.5). Catalysed by carbamoyl-phosphate synthase large subunit: carB; carbamoyl-phosphate synthase small subunit: BR141012304_11217.
* L-Selenocysteine <=> L-Alanine + Hydrogen selenide. L-Selenocysteine + Reduced acceptor <=> Hydrogen selenide + L-Alanine + Acceptor (R03599, EC 4.4.1.16). Catalysed by cysteine desulfurase / selenocysteine lyase: sufS (BR141012304_11731).
* 2-Dehydro-3-deoxy-L-fuconate <=> L-Fuconate. L-Fuconate <=> 2-Dehydro-3-deoxy-L-fuconate + H2O (R03688, EC 4.2.1.68). Catalysed by L-fuconate dehydratase: BR141012304_10301.
* Phylloquinone <=> Phylloquinol. Phylloquinone + NADH + H+ <=> Phylloquinol + NAD+ (R03816, EC 1.6.5.2). Catalysed by NAD(P)H dehydrogenase (quinone): wrbA.
* Glutaminyl-tRNA <=> L-Glutamyl-tRNA(Gln). Glutaminyl-tRNA + L-Glutamate + Orthophosphate + ADP <=> L-Glutamyl-tRNA(Gln) + L-Glutamine + ATP + H2O (R03905, EC 6.3.5.7). Catalysed by aspartyl-tRNA(Asn)/glutamyl-tRNA(Gln) amidotransferase subunit A: BR141012304_10013, BR141012304_12069, BR141012304_20436, BR141012304_20789; aspartyl-tRNA(Asn)/glutamyl-tRNA(Gln) amidotransferase subunit B: gatB (BR141012304_11759); aspartyl-tRNA(Asn)/glutamyl-tRNA(Gln) amidotransferase subunit C: gatC (BR141012304_20435).
* 2',3'-Cyclic CMP <=> 3'-CMP. 2',3'-Cyclic CMP + H2O <=> 3'-CMP (R03929, EC 3.1.4.16). Catalysed by 2',3'-cyclic-nucleotide 2'-phosphodiesterase: BR141012304_10980.
* 3'-CMP <=> Cytidine. 3'-CMP + H2O <=> Cytidine + Orthophosphate (R02370, EC 3.1.3.6). Catalysed by 5'/3'-nucleotidase: surE.
* 3-Hydroxyisovaleryl-CoA <=> 3-Methylcrotonyl-CoA. 3-Hydroxyisovaleryl-CoA <=> 3-Methylcrotonyl-CoA + H2O (R04137, EC 4.2.1.17). Catalysed by enoyl-CoA hydratase: BR141012304_10560, BR141012304_20730; 3-hydroxyacyl-CoA dehydrogenase / enoyl-CoA hydratase / 3-hydroxybutyryl-CoA epimerase: BR141012304_20600.
* (2S,3S)-3-Hydroxy-2-methylbutanoyl-CoA <=> 2-Methylacetoacetyl-CoA. (2S,3S)-3-Hydroxy-2-methylbutanoyl-CoA + NAD+ <=> 2-Methylacetoacetyl-CoA + NADH + H+ (R04203, EC 1.1.1.35). Catalysed by 3-hydroxyacyl-CoA dehydrogenase / enoyl-CoA hydratase / 3-hydroxybutyryl-CoA epimerase: BR141012304_20600.
* (2S,3S)-3-Hydroxy-2-methylbutanoyl-CoA <=> 2-Methylbut-2-enoyl-CoA. (2S,3S)-3-Hydroxy-2-methylbutanoyl-CoA <=> 2-Methylbut-2-enoyl-CoA + H2O (R04204, EC 4.2.1.17). Catalysed by enoyl-CoA hydratase: BR141012304_10560, BR141012304_20730; 3-hydroxyacyl-CoA dehydrogenase / enoyl-CoA hydratase / 3-hydroxybutyryl-CoA epimerase: BR141012304_20600.
* 2-Methylbut-2-enoyl-CoA <=> (S)-2-Methylbutanoyl-CoA. (S)-2-Methylbutanoyl-CoA + Acceptor <=> 2-Methylbut-2-enoyl-CoA + Reduced acceptor (R03172, EC 1.3.8.1, 1.3.8.7). Catalysed by butyryl-CoA dehydrogenase: BR141012304_20283; acyl-CoA dehydrogenase: BR141012304_20605.
* trans-3-Hydroxy-L-proline <=> 1-Pyrroline-2-carboxylate. trans-3-Hydroxy-L-proline <=> 1-Pyrroline-2-carboxylate + H2O (R04374, EC 4.2.1.77). Catalysed by trans-L-3-hydroxyproline dehydratase: BR141012304_10213.
* Phenylpropanoate <=> cis-3-(Carboxy-ethyl)-3,5-cyclo-hexadiene-1,2-diol. Phenylpropanoate + Oxygen + NADH + H+ <=> cis-3-(Carboxy-ethyl)-3,5-cyclo-hexadiene-1,2-diol + NAD+ (R06782, EC 1.14.12.19). Catalysed by 3-phenylpropionate/trans-cinnamate dioxygenase ferredoxin reductase component: BR141012304_20541.
* 5-Hydroxyindoleacetaldehyde <=> 5-Hydroxyindoleacetate. 5-Hydroxyindoleacetaldehyde + NAD+ + H2O <=> 5-Hydroxyindoleacetate + H+ + NADH (R04903, EC 1.2.1.3). Catalysed by aldehyde dehydrogenase (NAD+): BR141012304_20349, BR141012304_20796.
* L-Selenocystathionine <=> Selenohomocysteine. L-Selenocystathionine + H2O <=> Selenohomocysteine + Ammonia + Pyruvate (R04941, EC 4.4.1.13). Catalysed by cysteine-S-conjugate beta-lyase: BR141012304_11906.
* Selenohomocysteine <=> L-Selenomethionine. Selenohomocysteine + 5-Methyltetrahydropteroyltri-L-glutamate <=> L-Selenomethionine + Tetrahydropteroyltri-L-glutamate (R09365, EC 2.1.1.13). Catalysed by 5-methyltetrahydrofolate--homocysteine methyltransferase: metH.
* L-Selenomethionine <=> Methaneselenol. L-Selenomethionine + H2O <=> Methaneselenol + Ammonia + 2-Oxobutanoate (R04770, EC 4.4.1.11). Catalysed by methionine-gamma-lyase: BR141012304_10751.
* L-Selenomethionine <=> Selenomethionyl-tRNA(Met). ATP + L-Selenomethionine + tRNA(Met) <=> AMP + Diphosphate + Selenomethionyl-tRNA(Met) (R04773, EC 6.1.1.10). Catalysed by methionyl-tRNA synthetase: BR141012304_11602.
* 2',3'-Cyclic GMP <=> Guanosine 3'-phosphate. 2',3'-Cyclic GMP + H2O <=> Guanosine 3'-phosphate (R05135, EC 3.1.4.16). Catalysed by 2',3'-cyclic-nucleotide 2'-phosphodiesterase: BR141012304_10980.
* Guanosine 3'-phosphate <=> Guanosine. Guanosine 3'-phosphate + H2O <=> Guanosine + Orthophosphate (R02148, EC 3.1.3.6). Catalysed by 5'/3'-nucleotidase: surE.
* trans-3-Chloroacrylic acid <=> trans-3-Chloroallyl aldehyde. trans-3-Chloroallyl aldehyde + H2O <=> trans-3-Chloroacrylic acid + 2 H+ (R05237, EC 1.2.1.3). Catalysed by aldehyde dehydrogenase (NAD+): BR141012304_20349, BR141012304_20796.
* trans-3-Chloroallyl aldehyde <=> trans-3-Chloro-2-propene-1-ol. trans-3-Chloro-2-propene-1-ol + NAD+ <=> trans-3-Chloroallyl aldehyde + NADH + H+ (R05233, EC 1.1.1.1). Catalysed by S-(hydroxymethyl)glutathione dehydrogenase / alcohol dehydrogenase: BR141012304_10432; alcohol dehydrogenase, propanol-preferring: BR141012304_10340, BR141012304_11666.
* cis-3-Chloroacrylic acid <=> cis-3-Chloroallyl aldehyde. cis-3-Chloroallyl aldehyde + H2O <=> cis-3-Chloroacrylic acid + 2 H+ (R05238, EC 1.2.1.3). Catalysed by aldehyde dehydrogenase (NAD+): BR141012304_20349, BR141012304_20796.
* cis-3-Chloroallyl aldehyde <=> cis-3-Chloro-2-propene-1-ol. cis-3-Chloro-2-propene-1-ol + NAD+ <=> cis-3-Chloroallyl aldehyde + NADH + H+ (R05234, EC 1.1.1.1). Catalysed by S-(hydroxymethyl)glutathione dehydrogenase / alcohol dehydrogenase: BR141012304_10432; alcohol dehydrogenase, propanol-preferring: BR141012304_10340, BR141012304_11666.
* Chloroacetic acid <=> Chloroacetaldehyde. Chloroacetaldehyde + NAD+ + H2O <=> Chloroacetic acid + NADH + H+ (R05286, EC 1.2.1.3). Catalysed by aldehyde dehydrogenase (NAD+): BR141012304_20349, BR141012304_20796.
* Chloroacetic acid <=> Glycolate. Chloroacetic acid + H2O <=> Glycolate + Hydrochloric acid (R05287, EC 3.8.1.2). Catalysed by 2-haloacid dehalogenase: BR141012304_10023.
* Adipyl-CoA <=> 5-Carboxy-2-pentenoyl-CoA. Adipyl-CoA + FAD <=> 5-Carboxy-2-pentenoyl-CoA + FADH2 (R06943, EC 1.3.99.-). Catalysed by acyl-CoA dehydrogenase: BR141012304_20732.
* 4-Chlorocatechol <=> 5-Chloro-2-hydroxymuconic semialdehyde. 4-Chlorocatechol + Oxygen <=> 5-Chloro-2-hydroxymuconic semialdehyde (R05406, EC 1.13.11.2). Catalysed by catechol 2,3-dioxygenase: BR141012304_11810.
* Cobalt-precorrin 3 <=> Cobalt-precorrin 4. Cobalt-precorrin 3 + S-Adenosyl-L-methionine <=> Cobalt-precorrin 4 + S-Adenosyl-L-homocysteine (R05809, EC 2.1.1.131). Catalysed by precorrin-3B C17-methyltransferase / cobalt-factor III methyltransferase: BR141012304_11396; cobalt-precorrin 5A hydrolase / cobalt-factor III methyltransferase / precorrin-3B C17-methyltransferase: cobJ.
* L-Allothreonine <=> Glycine. L-Allothreonine <=> Glycine + Acetaldehyde (R06171, EC 4.1.2.48). Catalysed by threonine aldolase: BR141012304_21094.
* 1D-chiro-Inositol <=> 1-Keto-D-chiro-inositol. 1D-chiro-Inositol + NAD+ <=> 1-Keto-D-chiro-inositol + NADH + H+ (R09951, EC 1.1.1.369). Catalysed by myo-inositol 2-dehydrogenase / D-chiro-inositol 1-dehydrogenase: BR141012304_20524.
* 2-Dehydro-3-deoxy-L-fuconate <=> 2,4-Diketo-3-deoxy-L-fuconate. 2-Dehydro-3-deoxy-L-fuconate + NAD+ <=> 2,4-Diketo-3-deoxy-L-fuconate + NADH + H+ (R10690, EC 1.1.1.434). Catalysed by 2-dehydro-3-deoxy-L-fuconate 4-dehydrogenase: BR141012304_10303.
* (S)-2-Aminobutanoate <=> 2-Oxobutanoate. (S)-2-Aminobutanoate + 2-Oxoglutarate <=> 2-Oxobutanoate + L-Glutamate (R10991, EC 2.6.1.42). Catalysed by branched-chain amino acid aminotransferase: BR141012304_20353.
* (S)-2-Aminobutanoate <=> gamma-L-Glutamyl-L-2-aminobutyrate. ATP + L-Glutamate + (S)-2-Aminobutanoate <=> ADP + Orthophosphate + gamma-L-Glutamyl-L-2-aminobutyrate (R10993, EC 6.3.2.2). Catalysed by glutamate---cysteine ligase: BR141012304_20569.
* gamma-L-Glutamyl-L-2-aminobutyrate <=> Ophthalmate. ATP + gamma-L-Glutamyl-L-2-aminobutyrate + Glycine <=> ADP + Orthophosphate + Ophthalmate (R10994, EC 6.3.2.3). Catalysed by glutathione synthase: gshb.
* H. pylori KDO2-lipid IVA <=> Stearoyl-KDO2-lipid IVA. Octadecanoyl-[acyl-carrier protein] + H. pylori KDO2-lipid IVA <=> Stearoyl-KDO2-lipid IVA + Acyl-carrier protein (R12193, EC 2.3.1.-). Catalysed by Kdo2-lipid IVA lauroyltransferase/acyltransferase: BR141012304_11807.
* Acyl-[acyl-carrier protein] <=> Acyl phosphate. Acyl-[acyl-carrier protein] + Orthophosphate <=> Acyl phosphate + Acyl-carrier protein (R12240, EC 2.3.1.274). Catalysed by phosphate acyltransferase: plsX (BR141012304_11875).
* Acyl-[acyl-carrier protein] + Malonyl-[acyl-carrier protein] <=> 3-Oxoacyl-[acyl-carrier protein] + CO2 + Acyl-carrier protein (R02768, EC 2.3.1.179, 2.3.1.41). Catalysed by 3-oxoacyl-[acyl-carrier-protein] synthase I: BR141012304_10573; 3-oxoacyl-[acyl-carrier-protein] synthase II: BR141012304_10102, BR141012304_11804, BR141012304_11805.

[Other genes on the map]
* ccoN (BR141012304_10188): cbb3-type cytochrome c oxidase subunit I [K00404; EC 7.1.1.9]
* ccoO (BR141012304_10189): cbb3-type cytochrome c oxidase subunit II [K00405]
* ccoP (BR141012304_10191): cytochrome c oxidase, cbb3-type, subunit III [K00406]
* ccoQ (BR141012304_10190): cytochrome c oxidase, cbb3-type, CcoQ subunit [K00407]
* petA (BR141012304_11170): ubiquinol-cytochrome c reductase, iron-sulfur subunit [K00411; EC 7.1.1.8]
* petB (BR141012304_11171): ubiquinol-cytochrome c reductase, cytochrome b [K00412]
* petC (BR141012304_11172): ubiquinol-cytochrome c reductase, cytochrome c1 [K00413]
* ybgT (BR141012304_20504): cyd operon protein YbgT [K00424; EC 7.1.1.7]
* atpB (BR141012304_10173): F0F1 ATP synthase subunit A [K02108]
* atpF (BR141012304_10170): F0F1 ATP synthase subunit B [K02109]
* BR141012304_10171: F0F1 ATP synthase subunit B' [K02109]
* atpE (BR141012304_10172): F0F1 ATP synthase subunit C [K02110]
* BR141012304_10915: ATP synthase F1, beta subunit [K02111; EC 7.1.2.2, 7.2.2.1]
* BR141012304_10917: flagellum-specific ATP synthase [K02112; EC 7.1.2.2, 7.2.2.1]
* atpH (BR141012304_10914): F0F1 ATP synthase subunit delta [K02113]
* atpC (BR141012304_10918): F0F1 ATP synthase subunit epsilon [K02114]
* atpG (BR141012304_10916): F0F1 ATP synthase subunit gamma [K02115]
* ctaG (BR141012304_10092): cytochrome C oxidase assembly protein [K02258]
* coxA (BR141012304_10095): cytochrome c oxidase, subunit I [K02274; EC 7.1.1.9]
* coxB (BR141012304_10096): cytochrome c oxidase, subunit II [K02275; EC 7.1.1.9]
* BR141012304_10091: cytochrome c oxidase subunit III [K02276; EC 7.1.1.9]
* BR141012304_10517: cytochrome c oxidase subunit III [K02299]
* cyoD1 (BR141012304_10515): cytochrome o ubiquinol oxidase subunit IV [K02300]
* fucU (BR141012304_11364): fucose operon fucU protein [K02431; EC 5.1.3.29]
* ftsI (BR141012304_11275): cell division protein/penicillin-binding protein [K03587; EC 3.4.16.4]
* BR141012304_10935: 1A family penicillin-binding protein [K03814; EC 2.4.99.28]
* BR141012304_20309: NADH dehydrogenase [K03885; EC 1.6.5.9]
* BR141012304_10002: 1A family penicillin-binding protein [K05366; EC 2.4.99.28, 3.4.16.4]
* BR141012304_10443: 1A family penicillin-binding protein [K05366; EC 2.4.99.28, 3.4.16.4]
* BR141012304_11745: 1A family penicillin-binding protein [K05366; EC 2.4.99.28, 3.4.16.4]
* BR141012304_12058: 1A family penicillin-binding protein [K05366; EC 2.4.99.28, 3.4.16.4]
* BR141012304_11517: serine-type D-Ala-D-Ala carboxypeptidase [K07258; EC 3.4.16.4]
* BR141012304_11599: serine-type D-Ala-D-Ala carboxypeptidase [K07258; EC 3.4.16.4]
* BR141012304_10521: cytochrome c, membrane-bound [K08738]
* cycA (BR141012304_20018): cytochrome c2 [K08738]
* BR141012304_20676: hypothetical protein [K24843]

[Modules complete in this genome]
* Valine/isoleucine biosynthesis, pyruvate => valine / 2-oxobutanoate => isoleucine (M00019)
* Serine biosynthesis, glycerate-3P => serine (M00020)
* Cysteine biosynthesis, serine => cysteine (M00021)
* Shikimate pathway, phosphoenolpyruvate + erythrose-4P => chorismate (M00022)
* Tryptophan biosynthesis, chorismate => tryptophan (M00023)
* GABA (gamma-Aminobutyrate) shunt (M00027)
* Tetrahydrofolate biosynthesis, GTP => THF (M00126)
* Histidine biosynthesis, PRPP => histidine (M00026)
* Ornithine biosynthesis, glutamate => ornithine (M00028)
* Pyrimidine degradation, uracil => beta-alanine, thymine => 3-aminoisobutanoate (M00046)
* De novo purine biosynthesis, PRPP + glutamine => IMP (M00048)
* Adenine ribonucleotide biosynthesis, IMP => ADP,ATP (M00049)
* Guanine ribonucleotide biosynthesis, IMP => GDP,GTP (M00050)
* Pyrimidine ribonucleotide biosynthesis, UMP => UDP/UTP,CDP/CTP (M00052)
* Cytochrome c oxidase, cbb3-type (M00156)
* Polyamine biosynthesis, arginine => ornithine => putrescine (M00134)
* Deoxyribonucleotide biosynthesis, ADP/GDP/CDP/UDP => dATP/dGTP/dCTP/dUTP (M00053)
* Leucine degradation, leucine => acetoacetate + acetyl-CoA (M00036)
* beta-Oxidation, acyl-CoA synthesis (M00086)
* Cytochrome bd ubiquinol oxidase (M00153)
* Histidine degradation, histidine => N-formiminoglutamate => glutamate (M00045)
* NADH:quinone oxidoreductase, prokaryotes (M00144)
* Succinate dehydrogenase, prokaryotes (M00149)
* Citrate cycle, first carbon oxidation, oxaloacetate => 2-oxoglutarate (M00010)
* Citrate cycle, second carbon oxidation, 2-oxoglutarate => oxaloacetate (M00011)
* Glyoxylate cycle (M00012)
* Glycolysis, core module involving three-carbon compounds (M00002)
* Gluconeogenesis, oxaloacetate => fructose-6P (M00003)
* Pentose phosphate pathway (Pentose phosphate cycle) (M00004)
* PRPP biosynthesis, ribose-5P => PRPP (M00005)
* Pentose phosphate pathway, oxidative phase, glucose-6P => ribulose-5P (M00006)
* Glutathione biosynthesis, glutamate => glutathione (M00118)
* Pentose phosphate pathway, non-oxidative phase, fructose-6P => ribose-5P (M00007)
* Entner-Doudoroff pathway, glucose-6P => glyceraldehyde-3P + pyruvate (M00008)
* Citrate cycle (TCA cycle, Krebs cycle) (M00009)
* Proline biosynthesis, glutamate => proline (M00015)
* Lysine biosynthesis, succinyl-DAP pathway, aspartate => lysine (M00016)
* Threonine biosynthesis, aspartate => homoserine => threonine (M00018)
* Coenzyme A biosynthesis, pantothenate => CoA (M00120)
* Biotin biosynthesis, pimeloyl-ACP/CoA => biotin (M00123)
* Propanoyl-CoA metabolism, propanoyl-CoA => succinyl-CoA (M00741)
* Assimilatory sulfate reduction, sulfate => H2S (M00176)
* Denitrification, nitrate => nitrogen (M00529)
* Cytochrome bc1 complex respiratory unit (M00151)
* Cytochrome c oxidase, prokaryotes (M00155)
* UDP-Glc biosynthesis, Glc => UDP-Glc (M00549)
* Betaine biosynthesis, choline => betaine (M00555)
* Glycine cleavage system (M00621)
* Cytochrome o ubiquinol oxidase (M00417)
* Isoleucine biosynthesis, threonine => 2-oxobutanoate => isoleucine (M00570)
* F-type ATPase, prokaryotes and chloroplasts (M00157)
* Leucine biosynthesis, 2-oxoisovalerate => 2-oxoisocaproate (M00432)
* Fatty acid biosynthesis, initiation (M00082)
* Fatty acid biosynthesis, elongation (M00083)
* Pyruvate oxidation, pyruvate => acetyl-CoA (M00307)
* Phosphatidylcholine (PC) biosynthesis, PE => PC (M00091)
* Phosphatidylethanolamine (PE) biosynthesis, PA => PS => PE (M00093)
* CAM (Crassulacean acid metabolism), light (M00169)
* Arginine biosynthesis, ornithine => arginine (M00844)
* dTDP-L-Rha biosynthesis, Glc-1P => dTDP-L-Rha (M00793)
* Lipoic acid biosynthesis, plants and bacteria, octanoyl-ACP => dihydrolipoyl-E2/H (M00881)
* Molybdenum cofactor biosynthesis, GTP => molybdenum cofactor (M00880)
* Pyrimidine deoxyribonucleotide biosynthesis, UDP => dTTP (M00938)
* Proline degradation, proline => glutamate (M00970)
* Guanine ribonucleotide degradation, GMP => Urate (M00959)
* UDP-GlcNAc biosynthesis, prokaryotes, Fru-6P => UDP-GlcNAc (M00909)
* Adenine ribonucleotide degradation, AMP => Urate (M00958)
* Ectoine degradation, ectoine => aspartate (M00919)
* UDP-MurNAc biosynthesis, Fru-6P => UDP-MurNAc (M00995)
* GDP-L-Fuc biosynthesis, GDP-Man => GDP-L-Fuc (M01016)
* PreQ1 biosynthesis, GTP => 7-Aminomethyl-7-deazaguanine (M00988)
* UDP-Xyl/L-Ara biosynthesis, UDP-Glc => UDP-Xyl => UDP-L-Ala (M00997)
* GDP-Man biosynthesis, Fru-6P => GDP-Man (M01000)

[Related pathways]
* Glycolysis / Gluconeogenesis; Citrate cycle (TCA cycle); Pentose phosphate pathway; Pentose and glucuronate interconversions; Fructose and mannose metabolism; Galactose metabolism; Ascorbate and aldarate metabolism; Fatty acid biosynthesis; Fatty acid degradation; Secondary bile acid biosynthesis; Ubiquinone and other terpenoid-quinone biosynthesis; Oxidative phosphorylation; Arginine biosynthesis; Purine metabolism; Pyrimidine metabolism; Alanine, aspartate and glutamate metabolism; Glycine, serine and threonine metabolism; Monobactam biosynthesis; Cysteine and methionine metabolism; Valine, leucine and isoleucine degradation; Valine, leucine and isoleucine biosynthesis; Lysine biosynthesis; Lysine degradation; Arginine and proline metabolism; Carbapenem biosynthesis; Histidine metabolism; Tyrosine metabolism; Phenylalanine metabolism; Chlorocyclohexane and chlorobenzene degradation; Benzoate degradation; Tryptophan metabolism; Phenylalanine, tyrosine and tryptophan biosynthesis; Novobiocin biosynthesis; beta-Alanine metabolism; Taurine and hypotaurine metabolism; Phosphonate and phosphinate metabolism; Selenocompound metabolism; Cyanoamino acid metabolism; D-Amino acid metabolism; Glutathione metabolism; Starch and sucrose metabolism; Amino sugar and nucleotide sugar metabolism; Streptomycin biosynthesis; Polyketide sugar unit biosynthesis; Acarbose and validamycin biosynthesis; Lipopolysaccharide biosynthesis; O-Antigen nucleotide sugar biosynthesis; O-Antigen repeat unit biosynthesis; Exopolysaccharide biosynthesis; Peptidoglycan biosynthesis; Teichoic acid biosynthesis; Glycerolipid metabolism; Inositol phosphate metabolism; Glycerophospholipid metabolism; Pyruvate metabolism; Xylene degradation; Chloroalkane and chloroalkene degradation; Naphthalene degradation; Aminobenzoate degradation; Glyoxylate and dicarboxylate metabolism; Nitrotoluene degradation; Propanoate metabolism; Styrene degradation; Butanoate metabolism; C5-Branched dibasic acid metabolism; One carbon pool by folate; Methane metabolism; Carbon fixation by Calvin cycle; Other carbon fixation pathways; Thiamine metabolism; Riboflavin metabolism; Vitamin B6 metabolism; Nicotinate and nicotinamide metabolism; Pantothenate and CoA biosynthesis; Biotin metabolism; Lipoic acid metabolism; Folate biosynthesis; Porphyrin metabolism; Terpenoid backbone biosynthesis; Carotenoid biosynthesis; Pinene, camphor and geraniol degradation; Nitrogen metabolism; Sulfur metabolism; Caprolactam degradation; Biosynthesis of various plant secondary metabolites; Biosynthesis of unsaturated fatty acids; Biosynthesis of siderophore group nonribosomal peptides
